Pentose and glucuronate interconversions in Agathobacter rectalis DSM 17629
Subsystem of 657318.4 (emmamglass/PATHGENN), a genome-scale metabolic model of Agathobacter rectalis DSM 17629. It holds 8 reactions and 6 genes.
The model file names no subsystems; reactions are grouped by the subsystem or pathway that their identifiers have in BiGG, VMH, KEGG or MetaCyc, so a group may be only a fragment of its pathway.
Identifiers like lpl:lp_3556 are KEGG genes, often of other species, which seem to stand in for this genome's matching genes.

- alpha-D-Ribulose + ATP <-> D-Ribulose5-phosphate + ADP + H+ in the cytosol. ATP:D-ribulose 5-phosphotransferase (EC 2.7.1.16), encoded by lpl:lp_3556.
- L-Ribulose + ATP <-> L-ribulose-5-phosphate + ADP + H+ in the cytosol. ATP:L-ribulose 5-phosphotransferase (EC 2.7.1.16), encoded by lpl:lp_3556.
- L-ribulose-5-phosphate <-> D-Xylulose5-phosphate in the cytosol. L-ribulose-5-phosphate 4-epimerase (EC 5.1.3.4), encoded by ere:EUBREC_0669.
- ATP + D-Lyxulose <-> ADP + H+ + D-Xylulose5-phosphate in the cytosol. Xylulokinase (EC 2.7.1.17), encoded by ert:EUR_25840.
- Xylitol + NAD <-> D-Lyxulose + NADH + H+ in the cytosol. 2,3-cis-polyol(DPN) dehydrogenase (C3-5) (EC 1.1.1.9), encoded by ert:EUR_10430.
- beta-D-Xylose + NADP <-> D-Xylonolactone + NADPH + H+ in the cytosol. D-xylose:NADP+ 1-oxidoreductase (EC 1.1.1.179), encoded by ppy:PPE_00921.
- D-Altronate + NAD <-> D-Tagaturonate + NADH + H+ in the cytosol. D-Altronate:NAD+ 3-oxidoreductase (EC 1.1.1.58), encoded by sbu:SpiBuddy_3010.
- UTP + Glucose-1-phosphate -> PPi + UDP-glucose in the cytosol. UTP:alpha-D-glucose-1-phosphate uridylyltransferase (EC 2.7.7.9), no gene assigned.